One subsystem of Lactobacillus paracollinoides DSM 15502 = JCM 11969 (Tjmoutinho/Lactobacillus), a genome-scale metabolic model of Secundilactobacillus paracollinoides DSM 15502 = JCM 11969: 3 reactions and 7 genes.
The model file names no subsystems; reactions are grouped by the subsystem or pathway that their identifiers have in BiGG, VMH, KEGG or MetaCyc, so a group may be only a fragment of its pathway.

1. ATP:acetate phosphotransferase, EC 2.7.2.1, 2.7.2.15
   ATP + Acetate <=> ADP + Acetylphosphate  (cytosol)
   Genes: 1423785_._4_._peg_._1637 or 1423785_._4_._peg_._2327 or 1423785_._4_._peg_._2393 or 1423785_._4_._peg_._487

2. acetyl-CoA:phosphate acetyltransferase, EC 2.3.1.8
   Phosphate + Acetyl-CoA <=> CoA + Acetylphosphate  (cytosol)
   Genes: 1423785_._4_._peg_._110

3. L-arginine:taurine amidinotransferase, EC 2.1.4.1
   L-Arginine + Taurine <=> Ornithine + Taurocyamine  (cytosol)
   Genes: 1423785_._4_._peg_._1397 or 1423785_._4_._peg_._392

Genes: 1423785_._4_._peg_._1637, 1423785_._4_._peg_._2327, 1423785_._4_._peg_._2393, 1423785_._4_._peg_._487, 1423785_._4_._peg_._1397, 1423785_._4_._peg_._392, 1423785_._4_._peg_._110

Subsystem: Taurine and hypotaurine metabolism